Vitamin B6 metabolism in Actinomyces graevenitzii C83
Subsystem of AGORA 1.03 Actinomyces graevenitzii C83, a genome-scale metabolic model of Actinomyces graevenitzii C83. It holds 5 reactions and 3 genes.

1. 4-Hydroxy-L-threonine synthase (4HTHRS), EC 4.2.3, 4.2.3.1
   H2O + O-Phospho-4-hydroxy-L-threonine → 4-Hydroxy-L-threonine + phosphate  (cytosol)
   Genes: g.26676.CDS.855

2. Erythrose 4-phosphate dehydrogenase (E4PD), EC 1.2.1.72
   D-Erythrose 4-phosphate + H2O + NAD+ ⇌ 4-Phospho-D-erythronate + 2 H+ + NADH  (cytosol)
   Genes: 435830.3.peg.383

3. Pyridoxamine Kinase (PYDAMK), EC 2.7.1.35
   ATP + Pyridoxamine → ADP + H+ + Pyridoxamine 5-phosphate  (cytosol)
   Genes: g.26676.CDS.892

4. Pyridoxal Kinase (PYDXK), EC 2.7.1.35
   ATP + Pyridoxal → ADP + H+ + Pyridoxal 5-phosphate  (cytosol)
   Genes: g.26676.CDS.892

5. Pyridoxine Kinase (PYDXNK), EC 2.7.1.35
   ATP + Pyridoxine → ADP + H+ + Pyridoxine 5-phosphate  (cytosol)
   Genes: g.26676.CDS.892

Genes: g.26676.CDS.855, 435830.3.peg.383, g.26676.CDS.892